The Consensus Genome-Scale Metabolic Model of Yeast (hongzhonglu/digital_cell_course): Glycine, serine and threonine metabolism
Organism: Saccharomyces cerevisiae S288C
25 reactions and 21 genes.

- ATP + L-aspartate → 4-phospho-L-aspartate + ADP in the cytoplasm. aspartate kinase (EC 2.7.2.4), encoded by HOM3. PMID 9315655.
- 4-phospho-L-aspartate + H+ + NADPH → L-aspartate 4-semialdehyde + NADP(+) + phosphate in the cytoplasm. aspartate-semialdehyde dehydrogenase (EC 1.2.1.11), encoded by HOM2. PMID 2570346.
- H+ + L-aspartate 4-semialdehyde + NADH → L-homoserine + NAD in the cytoplasm. homoserine dehydrogenase (NADH) (EC 1.1.1.3), encoded by HOM6. PMID 8500624, 11341914.
- ATP + L-homoserine → ADP + H+ + O-phospho-L-homoserine in the cytoplasm. homoserine kinase (EC 2.7.1.39), encoded by THR1. PMID 8973190.
- H2O + O-phospho-L-homoserine → L-threonine + phosphate in the cytoplasm. threonine synthase (EC 4.2.3.1), encoded by THR4. PMID 8082795.
- L-threonine → 2-oxobutanoate + ammonium in the cytoplasm. L-threonine deaminase (EC 4.3.1.17, 4.3.1.19), encoded by CHA1. PMID 1628804.
- H+ + L-aspartate 4-semialdehyde + NADPH → L-homoserine + NADP(+) in the cytoplasm. homoserine dehydrogenase (NADP) (EC 1.1.1.3), encoded by HOM6. PMID 8500624.
- L-allothreonine + NADP(+) ⇌ H+ + L-2-amino-3-oxobutanoate + NADPH in the cytoplasm. L-allo-threonine dehydrogenase (EC 1.1.1.381), encoded by ORA1. PMID 12535615.
- CoA + L-2-amino-3-oxobutanoate → acetyl-CoA + L-glycine in the cytoplasm. glycine C-acetyltransferase, no gene assigned. PMID 3086094.
- L-serine + THF ⇌ 5,10-methylenetetrahydrofolate + H2O + L-glycine in the cytoplasm. glycine hydroxymethyltransferase (EC 2.1.2.1), encoded by SHM2. PMID 8852837. alternative MetaNetX ID MNXR124474 (PR #220)
- H+ + L-2-amino-3-oxobutanoate → aminoacetone + CO2 in the cytoplasm. L-2-amino-3-oxobutanoate decarboxylation (spontaneous), no gene assigned.
- aminoacetone + H2O + oxygen → ammonium + hydrogen peroxide + methylglyoxal in the cytoplasm. Aminoacetone:oxygen oxidoreductase(deaminating)(flavin-containing), no gene assigned. PMID 3086094.
- L-serine + NADP(+) → H+ + L-alpha-formylglycine + NADPH in the cytoplasm. L-serine dehydrogenase (EC 1.1.1.381), encoded by ORA1. PMID 12535615.
- L-serine + THF ⇌ 5,10-methylenetetrahydrofolate + H2O + L-glycine in the mitochondrion. glycine hydroxymethyltransferase (EC 2.1.2.1), encoded by SHM1. PMID 22672422, 8852837. alternative MetaNetX ID MNXR124474 (PR #220)
- L-glycine + NAD + THF → 5,10-methylenetetrahydrofolate + ammonium + CO2 + NADH in the mitochondrion. glycine cleavage system (EC 1.4.4.2, 1.8.1.4, 2.1.2.10), encoded by GCV3 and GCV1 and LPD1 and GCV2.
- dihydrolipoamide + NAD → H+ + lipoamide + NADH in the mitochondrion. glycine-cleavage complex (lipoamide) (EC 1.2.4.2, 1.4.4.2, 1.8.1.4, 2.1.2.10, 2.3.1.61), encoded by (GCV3 and GCV1 and LPD1 and GCV2) or (KGD2 and LPD1 and KGD1).
- 3-phosphonato-D-glycerate(3-) + NAD → 3-phospho-hydroxypyruvate + H+ + NADH in the cytoplasm. phosphoglycerate dehydrogenase (EC 1.1.1.399, 1.1.1.95), encoded by SER3 or SER33. PMID 12525494.
- 3-phospho-hydroxypyruvate + L-glutamate → 2-oxoglutarate + 3-phospho-serine in the cytoplasm. phosphoserine transaminase (EC 2.6.1.52), encoded by SER1. PMID 8017107.
- NAD + 2-hydroxyglutarate ⇌ 2-oxoglutarate + H+ + NADH in the cytoplasm. phosphoglycerate dehydrogenase (EC 1.1.1.95), encoded by SER33 or SER3. metabolites observed in metabolomics data (PR #156)
- 3-phospho-serine + H2O → L-serine + phosphate in the cytoplasm. phosphoserine phosphatase (L-serine) (EC 3.1.3.3), encoded by SER2. PMID 1326413.
- L-homocysteine + L-serine → H2O + L-cystathionine in the cytoplasm. cystathionine beta-synthase (EC 4.2.1.22), encoded by CYS4. PMID 10766767.
- L-serine → ammonium + pyruvate in the cytoplasm. L-serine deaminase (EC 4.3.1.17, 4.3.1.19), encoded by CHA1. PMID 2194168.
- H2O + O-phospho-L-threonine → L-threonine + phosphate in the cytoplasm. acid phosphatase / phosphotransferase (EC 3.1.3.-), no gene assigned. added after the Biolog update (PR #149); rhea:30579;O-phospho-L-threonine_P Source
- H2O + O-phosphonatooxy-D-serine(2-) ⇌ phosphate + D-Serine in the cytoplasm. D-O-Phosphoserine phosphohydrolase (EC 3.1.3.3), no gene assigned. added after the Biolog update (PR #149); rhea:24873;O-phosphonatooxy-D-serine(2-)_P Source
- D-Serine → ammonium + pyruvate in the cytoplasm. D-serine ammonia-lyase (EC 4.3.1.18), encoded by DSD1. added after new annotation (PR #142) | rxnDirection curated (PR #227)